# Cardiolipin Biosynthesis CL(12:0/a-15:0/16:0/i-22:0) (SMP0266497)

Organism: Mus musculus
Category: Metabolite Pathway / Metabolic

## Summary
Cardiolipin (CL) is an important component of the inner mitochondrial membrane where it constitutes about 20% of the total lipid composition. It is essential for the optimal function of numerous enzymes that are involved in mitochondrial energy metabolism (Wikipedia). Cardiolipin biosynthesis occurs mainly in the mitochondria, but there also exists an alternative synthesis route for CDP-diacylglycerol that takes place in the endoplasmic reticulum. This second route may supplement this pathway. All membrane-localized enzymes are coloured dark green in the image. First, dihydroxyacetone phosphate (or glycerone phosphate) from glycolysis is used by the cytosolic enzyme glycerol-3-phosphate dehydrogenase [NAD(+)] to synthesize sn-glycerol 3-phosphate. Second, the mitochondrial outer membrane enzyme glycerol-3-phosphate acyltransferase esterifies an acyl-group to the sn-1 position of sn-glycerol 3-phosphate to form 1-acyl-sn-glycerol 3-phosphate (lysophosphatidic acid or LPA). Third, the enzyme 1-acyl-sn-glycerol-3-phosphate acyltransferase converts LPA into phosphatidic acid (PA or 1,2-diacyl-sn-glycerol 3-phosphate) by esterifying an acyl-group to the sn-2 position of the glycerol backbone. PA is then transferred to the inner mitochondrial membrane to continue cardiolipin synthesis. Fourth, magnesium-dependent phosphatidate cytidylyltransferase catalyzes the conversion of PA into CDP-diacylglycerol. Fifth, CDP-diacylglycerol--glycerol-3-phosphate 3-phosphatidyltransferase synthesizes phosphatidylglycerophosphate (PGP). Sixth, phosphatidylglycerophosphatase and protein-tyrosine phosphatase dephosphorylates PGP to form phosphatidylglycerol (PG). Last, cardiolipin synthase catalyzes the synthesis of cardiolipin by transferring a phosphatidyl group from a second CDP-diacylglycerol to PG. It requires a divalent metal cation cofactor.

## References
PMID 3027100, PMID 3755721, PMID 3015943, PMID 1721057, PMID 16682971, PMID 16141072